KBase model GCF_000508245.1: Pentose phosphate pathway
Organism: Mycoplasma ovis str. Michigan
4 reactions and 1 gene.
The model file names no subsystems; reactions are grouped by the subsystem or pathway that their identifiers have in BiGG, VMH, KEGG or MetaCyc, so a group may be only a fragment of its pathway.

- Glyceraldehyde3-phosphate + Sedoheptulose7-phosphate → ribose-5-phosphate + D-Xylulose5-phosphate in the cytosol. Sedoheptulose-7-phosphate:D-glyceraldehyde-3-phosphate glycolaldehyde transferase (EC 2.2.1.1), no gene assigned.
- ATP + ribose-5-phosphate ⇌ AMP + H+ + PRPP in the cytosol. ATP:D-ribose-5-phosphate diphosphotransferase (EC 2.7.6.1), encoded by MR07_RS00070.
- D-Xylulose5-phosphate → D-Ribulose5-phosphate in the cytosol. D-Ribulose-5-phosphate 3-epimerase (EC 5.1.3.1), no gene assigned.
- D-Ribulose5-phosphate → ribose-5-phosphate in the cytosol. D-ribose-5-phosphate aldose-ketose-isomerase (EC 5.3.1.6), no gene assigned.